Hyaluronan metabolism in Bacteroides ovatus CL03T12C18
Subsystem of AGORA2 Bacteroides ovatus CL03T12C18, a genome-scale metabolic model of Bacteroides ovatus CL03T12C18, version 2.01. It holds 3 reactions.

1. beta-glucuronidase, hyaluronan degradation, periplasmatic (GLCAASE8epp)
   H2O + hyaluronan -> D-glucuronate + hyaluronan degradation product 1  (periplasm)

2. beta-N-acetylhexosaminidase, hyaluronan degradation, periplasmatic (NACHEX27epp)
   H2O + hyaluronan degradation product 1 -> N-acetyl-D-glucosamine + hyaluronan biosynthesis, precursor 1  (periplasm)

3. beta-glucuronidase, hyaluronan degradation, periplasmatic (GLCAASE9epp)
   2 H2O + hyaluronan biosynthesis, precursor 1 -> N-acetyl-D-glucosamine + D-glucuronate  (periplasm)